# Cardiolipin Biosynthesis CL(16:1(9Z)/16:1(9Z)/22:5(4Z,7Z,10Z,13Z,16Z)/18:1(11Z)) (SMP0093046, PW094067)

Organism: Rattus norvegicus
Category: Metabolic

## Description
Cardiolipin (CL) is an important component of the inner mitochondrial membrane where it constitutes about 20% of the total lipid composition. It is essential for the optimal function of numerous enzymes that are involved in mitochondrial energy metabolism (Wikipedia). Cardiolipin biosynthesis occurs mainly in the mitochondria, but there also exists an alternative synthesis route for CDP-diacylglycerol that takes place in the endoplasmic reticulum. This second route may supplement this pathway. All membrane-localized enzymes are coloured dark green in the image. First, dihydroxyacetone phosphate (or glycerone phosphate) from glycolysis is used by the cytosolic enzyme glycerol-3-phosphate dehydrogenase [NAD(+)] to synthesize sn-glycerol 3-phosphate. Second, the mitochondrial outer membrane enzyme glycerol-3-phosphate acyltransferase esterifies an acyl-group to the sn-1 position of sn-glycerol 3-phosphate to form 1-acyl-sn-glycerol 3-phosphate (lysophosphatidic acid or LPA). Third, the enzyme 1-acyl-sn-glycerol-3-phosphate acyltransferase converts LPA into phosphatidic acid (PA or 1,2-diacyl-sn-glycerol 3-phosphate) by esterifying an acyl-group to the sn-2 position of the glycerol backbone. PA is then transferred to the inner mitochondrial membrane to continue cardiolipin synthesis. Fourth, magnesium-dependent phosphatidate cytidylyltransferase catalyzes the conversion of PA into CDP-diacylglycerol. Fifth, CDP-diacylglycerol--glycerol-3-phosphate 3-phosphatidyltransferase synthesizes phosphatidylglycerophosphate (PGP). Sixth, phosphatidylglycerophosphatase and protein-tyrosine phosphatase dephosphorylates PGP to form phosphatidylglycerol (PG). Last, cardiolipin synthase catalyzes the synthesis of cardiolipin by transferring a phosphatidyl group from a second CDP-diacylglycerol to PG. It requires a divalent metal cation cofactor.

## Steps
1. NADH + Dihydroxyacetone phosphate + Hydrogen Ion => NAD + Glycerol 3-phosphate; enzyme: Glycerol-3-phosphate dehydrogenase [NAD(+)], cytoplasmic (Gpd1l)
2. Palmitoleyl-CoA + Glycerol 3-phosphate => Coenzyme A + LPA(16:1(9Z)/0:0); enzyme: Glycerol-3-phosphate acyltransferase 2, mitochondrial (Gpat2)
3. LPA(16:1(9Z)/0:0) + Palmitoleyl-CoA => Coenzyme A + PA(16:1(9Z)/16:1(9Z)); enzyme: 1-acylglycerol-3-phosphate O-acyltransferase 1
4. Transport: PA(16:1(9Z)/16:1(9Z)) [Mitochondrial Outer Membrane] => PA(16:1(9Z)/16:1(9Z)) [Mitochondrial Inner Membrane]
5. Cytidine triphosphate + PA(16:1(9Z)/16:1(9Z)) => CDP-DG(16:1(9Z)/16:1(9Z)) + Pyrophosphate; enzyme: Phosphatidate cytidylyltransferase (Cds2); EC 2.7.7.41
6. CDP-DG(16:1(9Z)/16:1(9Z)) + Glycerol 3-phosphate => Cytidine monophosphate + PGP(16:1(9Z)/16:1(9Z)); enzyme: CDP-diacylglycerol--glycerol-3-phosphate 3-phosphatidyltransferase (Pgs1); EC 2.7.8.5
7. PGP(16:1(9Z)/16:1(9Z)) + Water => PG(16:1(9Z)/16:1(9Z)) + Phosphate; enzyme: Phosphatidylglycerophosphatase and protein-tyrosine phosphatase 1 (Ptpmt1)
8. CDP-DG(22:5(4Z,7Z,10Z,13Z,16Z)/18:1(11Z)) + PG(16:1(9Z)/16:1(9Z)) => Cytidine monophosphate + CL(16:1(9Z)/16:1(9Z)/22:5(4Z,7Z,10Z,13Z,16Z)/18:1(11Z)); enzyme: Cardiolipin synthase (CMP-forming) (Crls1)

## Linked pathways
Glycolysis via Dihydroxyacetone phosphate

## Proteins
Phosphatidate cytidylyltransferase (Cds2, G3V8W2); Phosphatidylglycerophosphatase and protein-tyrosine phosphatase 1 (Ptpmt1, G3V7B6); CDP-diacylglycerol--glycerol-3-phosphate 3-phosphatidyltransferase (Pgs1, D4A5W8); Cardiolipin synthase (CMP-forming) (Crls1, Q5U2V5); Glycerol-3-phosphate dehydrogenase [NAD(+)] (Gpd1l, D3ZAP9); Glycerol-3-phosphate acyltransferase 2, mitochondrial (Gpat2, D3ZI76); 1-acylglycerol-3-phosphate O-acyltransferase 1

## Metabolites
CDP-DG(16:1(9Z)/16:1(9Z)); CDP-DG(22:5(4Z,7Z,10Z,13Z,16Z)/18:1(11Z)); CL(16:1(9Z)/16:1(9Z)/22:5(4Z,7Z,10Z,13Z,16Z)/18:1(11Z)); Coenzyme A; Cytidine monophosphate; Cytidine triphosphate; Dihydroxyacetone phosphate; Glycerol 3-phosphate; Hydrogen Ion; LPA(16:1(9Z)/0:0); NAD; NADH; PA(16:1(9Z)/16:1(9Z)); PG(16:1(9Z)/16:1(9Z)); PGP(16:1(9Z)/16:1(9Z)); Palmitoleyl-CoA; Phosphate; Pyrophosphate; Water